A KEGG organism pathway
Organism: Gossypium hirsutum (upland cotton) (Eukaryotes > Plants > Eudicots > Mallow family) (part 16 of 16)
Projected from a reference pathway through KEGG orthologs, so not all of it need apply to this organism.

Other genes on the map:
- 107892336: V-type H+-transporting ATPase subunit d [K02146]
- 107892365: V-type H+-transporting ATPase subunit d [K02146]
- 107955546: V-type H+-transporting ATPase subunit d [K02146]
- 107958609: V-type H+-transporting ATPase subunit d [K02146]
- 107890851: V-type proton ATPase subunit B 1 [K02147]
- 107897042: V-type proton ATPase subunit B2 [K02147]
- 107904676: V-type proton ATPase subunit B 2 [K02147]
- 107917984: V-type proton ATPase subunit B2 [K02147]
- 107922407: V-type proton ATPase subunit B2 [K02147]
- 107923819: V-type proton ATPase subunit B 2-like [K02147]
- 107942410: V-type proton ATPase subunit B 1 [K02147]
- 107957609: V-type proton ATPase subunit B2 [K02147]
- 107911742: V-type H+-transporting ATPase subunit C [K02148]
- 107922793: V-type H+-transporting ATPase subunit C [K02148]
- 107948506: V-type H+-transporting ATPase subunit C [K02148]
- 107948536: V-type H+-transporting ATPase subunit C [K02148]
- 107911710: V-type H+-transporting ATPase subunit D [K02149]
- 107924568: V-type H+-transporting ATPase subunit D [K02149]
- 107959679: V-type H+-transporting ATPase subunit D [K02149]
- 107959706: V-type H+-transporting ATPase subunit D [K02149]
- 107903874: V-type H+-transporting ATPase subunit E [K02150]
- 107931946: V-type H+-transporting ATPase subunit E [K02150]
- 107935997: V-type H+-transporting ATPase subunit E [K02150]
- 107947044: V-type H+-transporting ATPase subunit E [K02150]
- 107947841: V-type H+-transporting ATPase subunit E [K02150]
- 121220104: V-type H+-transporting ATPase subunit E [K02150]
- 107894898: V-type H+-transporting ATPase subunit F [K02151]
- 107894947: V-type H+-transporting ATPase subunit F [K02151]
- 107899157: V-type H+-transporting ATPase subunit F [K02151]
- 107919666: V-type H+-transporting ATPase subunit F [K02151]
- 107936497: V-type H+-transporting ATPase subunit F [K02151]
- 107940227: V-type H+-transporting ATPase subunit F [K02151]
- 107899649: V-type H+-transporting ATPase subunit G [K02152]
- 107908343: V-type H+-transporting ATPase subunit G [K02152]
- 107913471: V-type H+-transporting ATPase subunit G [K02152]
- 107920602: V-type H+-transporting ATPase subunit G [K02152]
- 107948358: V-type H+-transporting ATPase subunit G [K02152]
- 107952527: V-type H+-transporting ATPase subunit G [K02152]
- 107895217: V-type H+-transporting ATPase subunit e [K02153]
- 107903480: V-type H+-transporting ATPase subunit e [K02153]
- 107918508: V-type H+-transporting ATPase subunit e [K02153]
- 107920419: V-type H+-transporting ATPase subunit e [K02153]
- 107926303: V-type H+-transporting ATPase subunit e [K02153]
- 107932720: V-type H+-transporting ATPase subunit e [K02153]
- 107891503: V-type proton ATPase subunit a1 isoform X1 [K02154]
- 107913540: V-type proton ATPase subunit a3 [K02154]
- 107920034: V-type proton ATPase subunit a3 [K02154]
- 107922140: V-type proton ATPase subunit a3 [K02154]
- 107928784: V-type proton ATPase subunit a3-like [K02154]
- 107936950: V-type proton ATPase subunit a3 [K02154]
- 107949059: V-type proton ATPase subunit a1 [K02154]
- 121204831: V-type proton ATPase subunit a1-like [K02154]
- 121219581: V-type proton ATPase subunit a3-like [K02154]
- 107896619: V-type H+-transporting ATPase 16kDa proteolipid subunit [K02155]
- 107903720: V-type H+-transporting ATPase 16kDa proteolipid subunit [K02155]
- 107909439: V-type H+-transporting ATPase 16kDa proteolipid subunit [K02155]
- 107912036: V-type H+-transporting ATPase 16kDa proteolipid subunit [K02155]
- 107913013: V-type H+-transporting ATPase 16kDa proteolipid subunit [K02155]
- 107920550: V-type H+-transporting ATPase 16kDa proteolipid subunit [K02155]
- 107924462: V-type H+-transporting ATPase 16kDa proteolipid subunit [K02155]
- 107927991: V-type H+-transporting ATPase 16kDa proteolipid subunit [K02155]
- 107936576: V-type H+-transporting ATPase 16kDa proteolipid subunit [K02155]
- 107941676: V-type H+-transporting ATPase 16kDa proteolipid subunit [K02155]
- 107942264: V-type H+-transporting ATPase 16kDa proteolipid subunit [K02155]
- 107949088: V-type H+-transporting ATPase 16kDa proteolipid subunit [K02155]
- 121202949: V-type H+-transporting ATPase 16kDa proteolipid subunit [K02155]
- 121222342: V-type H+-transporting ATPase 16kDa proteolipid subunit [K02155]
- cox1 (24679541): cytochrome c oxidase subunit 1 [K02256; EC 7.1.1.9]
- 107897290: cytochrome c oxidase assembly protein subunit 11 [K02258]
- 107953261: cytochrome c oxidase assembly protein subunit 11 [K02258]
- 107954134: cytochrome c oxidase assembly protein subunit 11 [K02258]
- 107903565: cytochrome c oxidase assembly protein subunit 17 [K02260]
- cox2 (24679512): cytochrome c oxidase subunit 2 [K02261]
- 121216069: cytochrome c oxidase subunit 3 [K02262]
- cox3 (24679542): cytochrome c oxidase subunit 3 [K02262]
- 107897209: cytochrome c oxidase subunit 5b [K02265]
- 107902063: cytochrome c oxidase subunit 5b [K02265]
- 107913912: cytochrome c oxidase subunit 5b [K02265]
- 107937383: cytochrome c oxidase subunit 5b [K02265]
- 107962957: cytochrome c oxidase subunit 5b [K02265]
- 121218652: cytochrome c oxidase subunit 5b [K02265]
- 107902077: cytochrome c oxidase subunit 6a [K02266]
- 107913356: cytochrome c oxidase subunit 6a [K02266]
- 107935276: cytochrome c oxidase subunit 6a [K02266]
- 107950514: cytochrome c oxidase subunit 6a [K02266]
- 107888056: cytochrome c oxidase subunit 6b [K02267]
- 107899736: cytochrome c oxidase subunit 6b [K02267]
- 107900776: cytochrome c oxidase subunit 6b [K02267]
- 107905088: cytochrome c oxidase subunit 6b [K02267]
- 107909168: cytochrome c oxidase subunit 6b [K02267]
- 107919654: cytochrome c oxidase subunit 6b [K02267]
- 107943927: cytochrome c oxidase subunit 6b [K02267]
- 107946670: cytochrome c oxidase subunit 6b [K02267]
- 107957782: cytochrome c oxidase subunit 6b [K02267]
- 107941580: cytochrome f-like [K02634]
- petA (3989162): cytochrome f [K02634]
- 121230888: cytochrome b6 [K02635]
- petB (3989134): cytochrome b6 [K02635]
- petD (3989135): cytochrome b6/f complex subunit IV [K02637]
- 107937574: plastocyanin [K02638]
- 121229431: plastocyanin-like [K02638]
- 107894242: ferredoxin, leaf L-A-like [K02639]
- 107906692: ferredoxin, root R-B2 [K02639]
- 107908764: ferredoxin-1-like [K02639]
- 107928015: ferredoxin-1-like [K02639]
- 107928016: ferredoxin [K02639]
- 107928441: ferredoxin C 1, chloroplastic [K02639]
- 107931693: ferredoxin-2-like [K02639]
- 107932487: ferredoxin, root R-B2 [K02639]
- 107938315: ferredoxin, root R-B2 isoform X1 [K02639]
- 107941275: ferredoxin-3, chloroplastic isoform X1 [K02639]
- 107946741: ferredoxin C 2, chloroplastic [K02639]
- 107949032: ferredoxin-1 [K02639]
- 107953421: ferredoxin-2-like [K02639]
- 107959355: ferredoxin, root R-B2 [K02639]
- 121211097: ferredoxin C 2, chloroplastic-like [K02639]
- 121214855: ferredoxin-like [K02639]
- 121221028: ferredoxin C 1, chloroplastic-like [K02639]
- petG (3989122): cytochrome b6/f complex subunit V [K02640]
- 107895874: ferredoxin--NADP reductase, leaf isozyme, chloroplastic [K02641; EC 1.18.1.2]
- 107905511: ferredoxin--NADP reductase, leaf isozyme, chloroplastic-like [K02641; EC 1.18.1.2]
- 107906315: ferredoxin--NADP reductase, root-type isozyme, chloroplastic [K02641; EC 1.18.1.2]
- 107912817: ferredoxin--NADP reductase, leaf isozyme, chloroplastic [K02641; EC 1.18.1.2]
- 107945802: ferredoxin--NADP reductase, leaf isozyme, chloroplastic [K02641; EC 1.18.1.2]
- 107958222: ferredoxin--NADP reductase, leaf isozyme, chloroplastic [K02641; EC 1.18.1.2]
- 107958513: ferredoxin--NADP reductase, root isozyme, chloroplastic [K02641; EC 1.18.1.2]
- 121211310: LOW QUALITY PROTEIN: ferredoxin--NADP reductase, leaf isozyme, chloroplastic-like [K02641; EC 1.18.1.2]
- 107914691: photosystem I reaction center subunit II, chloroplastic-like [K02692]
- 107927765: photosystem I reaction center subunit II, chloroplastic-like [K02692]
- 107930497: photosystem I reaction center subunit II, chloroplastic-like [K02692]
- 107951786: photosystem I reaction center subunit II, chloroplastic [K02692]
- 121214453: photosystem I reaction center subunit II, chloroplastic-like isoform X1 [K02692]
- 121214758: photosystem I reaction center subunit II, chloroplastic-like [K02692]
- 107916566: photosystem I reaction center subunit IV, chloroplastic [K02693]
- 107923029: photosystem I reaction center subunit IV B, chloroplastic [K02693]
- 107923076: photosystem I reaction center subunit IV B, chloroplastic [K02693]
- 107925900: photosystem I reaction center subunit IV A, chloroplastic [K02693]
- 107961211: photosystem I reaction center subunit IV A, chloroplastic-like [K02693]
- 121231852: photosystem I reaction center subunit IV A, chloroplastic-like [K02693]
- 107901911: photosystem I reaction center subunit III, chloroplastic [K02694]
- 107906014: photosystem I reaction center subunit III, chloroplastic-like [K02694]
- 107958325: photosystem I reaction center subunit III, chloroplastic [K02694]
- 107961788: photosystem I reaction center subunit III, chloroplastic [K02694]
- 107906526: photosystem I reaction center subunit VI, chloroplastic [K02695]
- 107941093: photosystem I reaction center subunit VI, chloroplastic [K02695]
- psaI (3989159): photosystem I subunit VIII [K02696]
- psaJ (3989125): photosystem I subunit IX [K02697]
- 107908551: photosystem I reaction center subunit psaK, chloroplastic [K02698]
- 107938511: photosystem I reaction center subunit psaK, chloroplastic-like [K02698]
- 107895184: photosystem I reaction center subunit XI, chloroplastic [K02699]
- 107933978: photosystem I reaction center subunit XI, chloroplastic [K02699]
- 107954007: photosystem I reaction center subunit XI, chloroplastic [K02699]
- 107954721: photosystem I reaction center subunit XI, chloroplastic [K02699]
- 107890700: photosystem I reaction center subunit N, chloroplastic [K02701]
- 107913585: photosystem I reaction center subunit N, chloroplastic [K02701]
- 107959615: photosystem I reaction center subunit N, chloroplastic [K02701]
- psbB (3989130): photosystem II 47 kDa protein [K02704]
- 121219800: LOW QUALITY PROTEIN: photosystem II CP43 reaction center protein-like [K02705]
- psbC (3989206): photosystem II 44 kDa protein [K02705]
- psbE (3989166): photosystem II protein V [K02707]
- psbF (3989165): photosystem II protein VI [K02708]
- psbH (3989133): photosystem II protein H [K02709]
- psbI (3989186): photosystem II protein I [K02710]
- psbJ (3989163): photosystem II protein J [K02711]
- psbK (3989185): photosystem II protein K [K02712]
- psbL (3989164): photosystem II protein L [K02713]
- psbM (3989200): photosystem II protein M [K02714]
- 107896988: oxygen-evolving enhancer protein 1, chloroplastic [K02716]
- 107913117: oxygen-evolving enhancer protein 1, chloroplastic [K02716]
- 107896833: oxygen-evolving enhancer protein 2, chloroplastic [K02717]
- 107904111: psbP-like protein 1, chloroplastic [K02717]
- 107914520: oxygen-evolving enhancer protein 2, chloroplastic [K02717]
- 107959638: oxygen-evolving enhancer protein 2, chloroplastic [K02717]
- 107959740: oxygen-evolving enhancer protein 2, chloroplastic [K02717]
- 107960084: psbP-like protein 1, chloroplastic [K02717]
- psbT (3989131): photosystem II protein T [K02718]
- 107924230: photosystem II reaction center W protein, chloroplastic [K02721]
- 107926795: photosystem II reaction center W protein, chloroplastic-like [K02721]
- 107936480: photosystem II reaction center W protein, chloroplastic [K02721]
- 107936736: photosystem II reaction center W protein, chloroplastic [K02721]
- 107955464: photosystem II reaction center W protein, chloroplastic [K02721]
- 121219924: photosystem II reaction center W protein, chloroplastic-like [K02721]
- 107916725: photosystem II core complex proteins psbY, chloroplastic [K02723]
- 107920999: photosystem II core complex proteins psbY, chloroplastic-like [K02723]
- psbZ (3989208): photosystem II protein Z [K02724]
- 107903829: photosystem II 10 kDa polypeptide, chloroplastic [K03541]
- 107948490: photosystem II 10 kDa polypeptide, chloroplastic [K03541]
- 121203742: photosystem II 10 kDa polypeptide, chloroplastic-like isoform X1 [K03541]
- 121213740: photosystem II 10 kDa polypeptide, chloroplastic-like [K03541]
- 107905013: photosystem II 22 kDa protein, chloroplastic [K03542]
- 107921067: photosystem II 22 kDa protein, chloroplastic [K03542]
- 107923103: photosystem II 22 kDa protein, chloroplastic isoform X1 [K03542]
- 107939009: photosystem II 22 kDa protein, chloroplastic [K03542]
- 107908871: V-type H+-transporting ATPase 21kDa proteolipid subunit [K03661]
- 107909234: V-type H+-transporting ATPase 21kDa proteolipid subunit [K03661]
- 107950704: V-type H+-transporting ATPase 21kDa proteolipid subunit [K03661]
- 107951974: V-type H+-transporting ATPase 21kDa proteolipid subunit [K03661]
- petN (3989199): cytochrome b6/f complex subunit VIII [K03689]
- 107889067: internal alternative NAD(P)H-ubiquinone oxidoreductase A1, mitochondrial [K03885; EC 1.6.5.9]
- 107891611: internal alternative NAD(P)H-ubiquinone oxidoreductase A1, mitochondrial-like [K03885; EC 1.6.5.9]
- 107898935: external alternative NAD(P)H-ubiquinone oxidoreductase B1, mitochondrial [K03885; EC 1.6.5.9]
- 107900620: external alternative NAD(P)H-ubiquinone oxidoreductase B2, mitochondrial [K03885; EC 1.6.5.9]
- 107900621: internal alternative NAD(P)H-ubiquinone oxidoreductase A1, mitochondrial [K03885; EC 1.6.5.9]
- 107925006: external alternative NAD(P)H-ubiquinone oxidoreductase B2, mitochondrial [K03885; EC 1.6.5.9]
- 107940888: internal alternative NAD(P)H-ubiquinone oxidoreductase A2, mitochondrial [K03885; EC 1.6.5.9]
- 107945906: internal alternative NAD(P)H-ubiquinone oxidoreductase A1, mitochondrial [K03885; EC 1.6.5.9]
- 107945928: external alternative NAD(P)H-ubiquinone oxidoreductase B2, mitochondrial [K03885; EC 1.6.5.9]
- 107948992: external alternative NAD(P)H-ubiquinone oxidoreductase B1, mitochondrial [K03885; EC 1.6.5.9]
- 107954186: internal alternative NAD(P)H-ubiquinone oxidoreductase A2, mitochondrial [K03885; EC 1.6.5.9]
- 121222292: external alternative NAD(P)H-ubiquinone oxidoreductase B2, mitochondrial-like [K03885; EC 1.6.5.9]
- 107924797: NADH dehydrogenase (ubiquinone) Fe-S protein 4 [K03937]
- 107942622: NADH dehydrogenase (ubiquinone) Fe-S protein 4 [K03937]
- 107957906: NADH dehydrogenase (ubiquinone) Fe-S protein 4 [K03937]
- 107961300: NADH dehydrogenase (ubiquinone) Fe-S protein 4 [K03937]
- 107913612: NADH dehydrogenase (ubiquinone) Fe-S protein 5 [K03938]
- 107917317: NADH dehydrogenase (ubiquinone) Fe-S protein 5 [K03938]
- 107927694: NADH dehydrogenase (ubiquinone) Fe-S protein 5 [K03938]
- 107931204: NADH dehydrogenase (ubiquinone) Fe-S protein 5 [K03938]
- 107946078: NADH dehydrogenase (ubiquinone) Fe-S protein 5 [K03938]
- 107949650: NADH dehydrogenase (ubiquinone) Fe-S protein 5 [K03938]
- 107895354: NADH dehydrogenase (ubiquinone) Fe-S protein 6 [K03939]
- 107918384: NADH dehydrogenase (ubiquinone) Fe-S protein 6 [K03939]
- 107920328: NADH dehydrogenase (ubiquinone) Fe-S protein 6 [K03939]
- 107914510: NADH dehydrogenase (ubiquinone) 1 alpha subcomplex subunit 1 [K03945]
- 107889157: NADH dehydrogenase (ubiquinone) 1 alpha subcomplex subunit 2 [K03946]
- 107891501: NADH dehydrogenase (ubiquinone) 1 alpha subcomplex subunit 2 [K03946]
- 107942969: NADH dehydrogenase (ubiquinone) 1 alpha subcomplex subunit 2 [K03946]
- 107904587: NADH dehydrogenase (ubiquinone) 1 alpha subcomplex subunit 5 [K03949]
- 107923836: NADH dehydrogenase (ubiquinone) 1 alpha subcomplex subunit 5 [K03949]
- 107942361: NADH dehydrogenase (ubiquinone) 1 alpha subcomplex subunit 5 [K03949]
- 107944435: NADH dehydrogenase (ubiquinone) 1 alpha subcomplex subunit 5 [K03949]
- 121224383: NADH dehydrogenase (ubiquinone) 1 alpha subcomplex subunit 5 [K03949]
- 107896380: NADH dehydrogenase (ubiquinone) 1 alpha subcomplex subunit 6 [K03950]
- 107915169: NADH dehydrogenase (ubiquinone) 1 alpha subcomplex subunit 6 [K03950]
- 121215538: NADH dehydrogenase (ubiquinone) 1 alpha subcomplex subunit 6 [K03950]
- 107897637: NADH dehydrogenase (ubiquinone) 1 alpha subcomplex subunit 8 [K03952]
- 107926364: NADH dehydrogenase (ubiquinone) 1 alpha subcomplex subunit 8 [K03952]
- 107929008: NADH dehydrogenase (ubiquinone) 1 alpha subcomplex subunit 8 [K03952]
- 121222240: NADH dehydrogenase (ubiquinone) 1 alpha subcomplex subunit 8 [K03952]
- 107923831: NADH dehydrogenase (ubiquinone) 1 alpha subcomplex subunit 9 [K03953]
- 107924457: NADH dehydrogenase (ubiquinone) 1 alpha subcomplex subunit 9 [K03953]
- 107916111: NADH dehydrogenase (ubiquinone) 1 alpha/beta subcomplex 1, acyl-carrier protein [K03955]
- 107917963: NADH dehydrogenase (ubiquinone) 1 alpha/beta subcomplex 1, acyl-carrier protein [K03955]
- 107918233: NADH dehydrogenase (ubiquinone) 1 alpha/beta subcomplex 1, acyl-carrier protein [K03955]
- 107920707: NADH dehydrogenase (ubiquinone) 1 alpha/beta subcomplex 1, acyl-carrier protein [K03955]
- 107942270: NADH dehydrogenase (ubiquinone) 1 alpha/beta subcomplex 1, acyl-carrier protein [K03955]
- 107942271: NADH dehydrogenase (ubiquinone) 1 alpha/beta subcomplex 1, acyl-carrier protein [K03955]
- 107950764: NADH dehydrogenase (ubiquinone) 1 alpha/beta subcomplex 1, acyl-carrier protein [K03955]
- 107909942: NADH dehydrogenase (ubiquinone) 1 beta subcomplex subunit 7 [K03963]
- 107909944: NADH dehydrogenase (ubiquinone) 1 beta subcomplex subunit 7 [K03963]
- 107942778: NADH dehydrogenase (ubiquinone) 1 beta subcomplex subunit 7 [K03963]
- 107942779: NADH dehydrogenase (ubiquinone) 1 beta subcomplex subunit 7 [K03963]
- 107902028: NADH dehydrogenase (ubiquinone) 1 beta subcomplex subunit 9 [K03965]
- 107918758: NADH dehydrogenase (ubiquinone) 1 beta subcomplex subunit 9 [K03965]
- 107927969: NADH dehydrogenase (ubiquinone) 1 beta subcomplex subunit 9 [K03965]
- 107928019: NADH dehydrogenase (ubiquinone) 1 beta subcomplex subunit 9 [K03965]
- 121214858: NADH dehydrogenase (ubiquinone) 1 beta subcomplex subunit 9 [K03965]
- 107890599: NADH dehydrogenase (ubiquinone) 1 beta subcomplex subunit 10 [K03966]
- 107892027: NADH dehydrogenase (ubiquinone) 1 beta subcomplex subunit 10 [K03966]
- 107897922: NADH dehydrogenase (ubiquinone) 1 beta subcomplex subunit 10 [K03966]
- 107915573: NADH dehydrogenase (ubiquinone) 1 beta subcomplex subunit 10 [K03966]
- 107897912: glycosylphosphatidylinositol anchor attachment 1 protein [K05289]
- 121219558: GPI transamidase component PIG-S-like [K05291]
- 107954684: GPI transamidase component PIG-T [K05292]
- 107928962: phosphatidylinositol glycan anchor biosynthesis class U protein [K05293]
- 107934159: phosphatidylinositol glycan anchor biosynthesis class U protein isoform X1 [K05293]
- 107898679: cytochrome c [K08738]
- 107904786: cytochrome c [K08738]
- 107908554: cytochrome c [K08738]
- 107914024: cytochrome c [K08738]
- 107919547: cytochrome c [K08738]
- 107933326: cytochrome c [K08738]
- 107938515: cytochrome c [K08738]
- 107957634: cytochrome c [K08738]
- 107893679: photosynthetic NDH subunit of lumenal location 2, chloroplastic [K08901]
- 107895199: photosynthetic NDH subunit of lumenal location 3, chloroplastic isoform X1 [K08901]
- 107901779: oxygen-evolving enhancer protein 3, chloroplastic [K08901]
- 107905958: oxygen-evolving enhancer protein 3, chloroplastic-like [K08901]
- 107918496: photosynthetic NDH subunit of lumenal location 3, chloroplastic [K08901]
- 107918812: photosynthetic NDH subunit of lumenal location 2, chloroplastic [K08901]
- 107924939: oxygen-evolving enhancer protein 3, chloroplastic [K08901]
- 107929839: oxygen-evolving enhancer protein 3, chloroplastic-like [K08901]
- 107941101: oxygen-evolving enhancer protein 3, chloroplastic [K08901]
- 107958243: oxygen-evolving enhancer protein 3, chloroplastic-like [K08901]
- 107928811: photosystem II repair protein PSB27-H1, chloroplastic-like [K08902]
- 107932612: photosystem II repair protein PSB27-H1, chloroplastic [K08902]
- 107946154: photosystem II repair protein PSB27-H1, chloroplastic-like [K08902]
- 121232078: photosystem II repair protein PSB27-H1, chloroplastic-like [K08902]
- 107952737: photosystem II reaction center PSB28 protein, chloroplastic [K08903]
- 121232332: photosystem II reaction center PSB28 protein, chloroplastic-like [K08903]
- 107903392: photosystem I reaction center subunit V, chloroplastic [K08905]
- 107919873: photosystem I reaction center subunit V, chloroplastic [K08905]
- 107951368: photosystem I reaction center subunit V, chloroplastic [K08905]
- 107900395: cytochrome c6, chloroplastic [K08906]
- 107963406: cytochrome c6, chloroplastic-like [K08906]
- 107906632: chlorophyll a-b binding protein 6, chloroplastic [K08907]
- 107913474: chlorophyll a-b binding protein 6, chloroplastic [K08907]
- 107918660: chlorophyll a-b binding protein 6, chloroplastic [K08907]
- 107959206: chlorophyll a-b binding protein 6, chloroplastic [K08907]
- 107898966: chlorophyll a-b binding protein 7, chloroplastic [K08908]
- 107916739: chlorophyll a-b binding protein 7, chloroplastic [K08908]
- 107922548: chlorophyll a-b binding protein 7, chloroplastic [K08908]
- 107929879: photosystem I chlorophyll a/b-binding protein 6, chloroplastic [K08908]
- 107932194: photosystem I chlorophyll a/b-binding protein 6, chloroplastic [K08908]
- 107946268: chlorophyll a-b binding protein 7, chloroplastic [K08908]
- 107889397: chlorophyll a-b binding protein 8, chloroplastic-like [K08909]
- 107895332: chlorophyll a-b binding protein 8, chloroplastic-like [K08909]
- 107912485: photosystem I chlorophyll a/b-binding protein 3-1, chloroplastic [K08909]
- 107923442: photosystem I chlorophyll a/b-binding protein 3-1, chloroplastic [K08909]
- 107949259: chlorophyll a-b binding protein 8, chloroplastic-like [K08909]
- 107926709: chlorophyll a-b binding protein 4, chloroplastic [K08910]
- 107934271: chlorophyll a-b binding protein P4, chloroplastic [K08910]
- 107946523: chlorophyll a-b binding protein 4, chloroplastic [K08910]
- 107953509: chlorophyll a-b binding protein 4, chloroplastic [K08910]
- 107918058: photosystem I chlorophyll a/b-binding protein 5, chloroplastic [K08911]
- 121203567: photosystem I chlorophyll a/b-binding protein 5, chloroplastic-like [K08911]
- 107901843: chlorophyll a-b binding protein of LHCII type 1 [K08912]
- 107905868: chlorophyll a-b binding protein of LHCII type 1 [K08912]
- 107913771: chlorophyll a-b binding protein of LHCII type 1-like [K08912]
- 107935914: chlorophyll a-b binding protein of LHCII type 1 [K08912]
- 121229382: chlorophyll a-b binding protein of LHCII type 1-like [K08912]
- 107899358: chlorophyll a-b binding protein 151, chloroplastic-like [K08913]
- 107954741: chlorophyll a-b binding protein 151, chloroplastic-like [K08913]
- 107954744: chlorophyll a-b binding protein 151, chloroplastic-like [K08913]
- 107954948: chlorophyll a-b binding protein 151, chloroplastic [K08913]
- 107955021: chlorophyll a-b binding protein 151, chloroplastic [K08913]
- 107955629: chlorophyll a-b binding protein 151, chloroplastic-like [K08913]
- 107903531: chlorophyll a-b binding protein 13, chloroplastic [K08914]
- 107917723: chlorophyll a-b binding protein 13, chloroplastic [K08914]
- 107948618: chlorophyll a-b binding protein 13, chloroplastic-like [K08914]
- 107948620: chlorophyll a-b binding protein 13, chloroplastic [K08914]
- 107891546: chlorophyll a-b binding protein CP29.1, chloroplastic [K08915]
- 107900536: chlorophyll a-b binding protein CP29.3, chloroplastic [K08915]
- 107931745: chlorophyll a-b binding protein CP29.3, chloroplastic [K08915]
- 107958067: chlorophyll a-b binding protein CP29.1, chloroplastic [K08915]
- 107962051: chlorophyll a-b binding protein CP29.3, chloroplastic-like [K08915]
- 121222636: chlorophyll a-b binding protein CP29.3, chloroplastic-like [K08915]
- 107896105: chlorophyll a-b binding protein CP26, chloroplastic isoform X1 [K08916]
- 107914060: chlorophyll a-b binding protein CP26, chloroplastic [K08916]
- 107915711: chlorophyll a-b binding protein CP26, chloroplastic-like [K08916]
- 107959556: chlorophyll a-b binding protein CP26, chloroplastic [K08916]
- 107908969: chlorophyll a-b binding protein CP24 10A, chloroplastic [K08917]
- 121214817: chlorophyll a-b binding protein CP24 10A, chloroplastic [K08917]
- 121228245: chlorophyll a-b binding protein CP24 10A, chloroplastic-like [K08917]
- 107901973: delta(12)-fatty-acid desaturase FAD2 [K10256; EC 1.14.19.6, 1.14.19.22]
- 107921152: delta(12)-fatty-acid desaturase FAD2-like [K10256; EC 1.14.19.6, 1.14.19.22]
- 107921339: delta(12)-fatty-acid desaturase FAD2 [K10256; EC 1.14.19.6, 1.14.19.22]
- 107924178: delta(12)-fatty-acid desaturase FAD2 [K10256; EC 1.14.19.6, 1.14.19.22]
- 107934594: delta(12)-fatty-acid desaturase FAD2-like [K10256; EC 1.14.19.6, 1.14.19.22]
- 107941903: delta(12)-fatty-acid desaturase FAD2-like [K10256; EC 1.14.19.6, 1.14.19.22]
- 107945411: delta(12)-fatty-acid desaturase FAD2-like [K10256; EC 1.14.19.6, 1.14.19.22]
- 121212649: delta(12)-acyl-lipid-desaturase-like [K10256; EC 1.14.19.6, 1.14.19.22]
- 107891511: NADH dehydrogenase (ubiquinone) 1 alpha subcomplex subunit 12 [K11352]
- 121206147: NADH dehydrogenase (ubiquinone) 1 alpha subcomplex subunit 12 [K11352]
- 107887264: NADH dehydrogenase (ubiquinone) 1 alpha subcomplex subunit 13 [K11353]
- 107914876: NADH dehydrogenase (ubiquinone) 1 alpha subcomplex subunit 13 [K11353]
- 107914878: NADH dehydrogenase (ubiquinone) 1 alpha subcomplex subunit 13 [K11353]
- 107914879: NADH dehydrogenase (ubiquinone) 1 alpha subcomplex subunit 13 [K11353]
- 107945370: chlorophyll a-b binding protein 7, chloroplastic isoform X2 [K14172]
- 107952373: chlorophyll a-b binding protein 7, chloroplastic isoform X1 [K14172]
- 107906680: photosystem I subunit O [K14332]
- 107954124: photosystem I subunit O [K14332]
- 107960840: photosystem I subunit O-like [K14332]
- 107895104: alpha-(1,4)-fucosyltransferase [K14412; EC 2.4.1.65]
- 107920235: alpha-(1,4)-fucosyltransferase [K14412; EC 2.4.1.65]
- 107889869: beta-1,3-galactosyltransferase GALT1-like isoform X1 [K14413; EC 2.4.1.-]
- 107892795: beta-1,3-galactosyltransferase GALT1-like isoform X1 [K14413; EC 2.4.1.-]
- 107898721: beta-1,3-galactosyltransferase GALT1-like isoform X1 [K14413; EC 2.4.1.-]
- 107920065: beta-1,3-galactosyltransferase GALT1 [K14413; EC 2.4.1.-]
- 107934921: beta-1,3-galactosyltransferase GALT1-like [K14413; EC 2.4.1.-]
- 107940659: beta-1,3-galactosyltransferase GALT1-like [K14413; EC 2.4.1.-]
- 107899365: prenylcysteine alpha-carboxyl methylesterase [K15889; EC 3.1.1.-]
- 107920655: prenylcysteine alpha-carboxyl methylesterase [K15889; EC 3.1.1.-]
- 107930773: prenylcysteine alpha-carboxyl methylesterase [K15889; EC 3.1.1.-]
- 107953952: prenylcysteine alpha-carboxyl methylesterase [K15889; EC 3.1.1.-]
- 107935537: membrane-bound O-acyltransferase gup1 isoform X1 [K25162]
- 107954468: membrane-bound O-acyltransferase gup1 isoform X2 [K25162]
- 107931209: O-methyltransferase 1, chloroplastic [K29202; EC 2.1.1.4]
- 107946070: O-methyltransferase 1, chloroplastic [K29202; EC 2.1.1.4]
- 121204608: O-methyltransferase 1, chloroplastic-like [K29202; EC 2.1.1.4]

Name of this pathway: Metabolic pathways - Gossypium hirsutum (upland cotton)
KEGG pathway ghi01100

Modules complete in this genome:
- Lysine biosynthesis, DAP aminotransferase pathway, aspartate => lysine (M00527)
- Tocopherol/tocotorienol biosynthesis, homogentisate + phytyl/geranylgeranyl-PP => tocopherol/tocotorienol (M00112)
- Jasmonic acid biosynthesis (M00113)
- Valine/isoleucine biosynthesis, pyruvate => valine / 2-oxobutanoate => isoleucine (M00019)
- Serine biosynthesis, glycerate-3P => serine (M00020)
- Cysteine biosynthesis, serine => cysteine (M00021)
- Shikimate pathway, phosphoenolpyruvate + erythrose-4P => chorismate (M00022)
- Tryptophan biosynthesis, chorismate => tryptophan (M00023)
- GABA (gamma-Aminobutyrate) shunt (M00027)
- Riboflavin biosynthesis, plants and bacteria, GTP => riboflavin/FMN/FAD (M00125)
- Tetrahydrofolate biosynthesis, GTP => THF (M00126)
- Ethylene biosynthesis, methionine => ethylene (M00368)
- C10-C20 isoprenoid biosynthesis, bacteria (M00364)
- C10-C20 isoprenoid biosynthesis, plants (M00366)
- Histidine biosynthesis, PRPP => histidine (M00026)
- Ornithine biosynthesis, glutamate => ornithine (M00028)
- Pyrimidine degradation, uracil => beta-alanine, thymine => 3-aminoisobutanoate (M00046)
- De novo purine biosynthesis, PRPP + glutamine => IMP (M00048)
- Adenine ribonucleotide biosynthesis, IMP => ADP,ATP (M00049)
- Guanine ribonucleotide biosynthesis, IMP => GDP,GTP (M00050)
- Pyrimidine ribonucleotide biosynthesis, UMP => UDP/UTP,CDP/CTP (M00052)
- Inositol phosphate metabolism, Ins(1,3,4)P3 => phytate (M00132)
- Polyamine biosynthesis, arginine => ornithine => putrescine (M00134)
- Deoxyribonucleotide biosynthesis, ADP/GDP/CDP/UDP => dATP/dGTP/dCTP/dUTP (M00053)
- Methionine salvage pathway (M00034)
- Leucine degradation, leucine => acetoacetate + acetyl-CoA (M00036)
- Tyrosine biosynthesis, chorismate => arogenate => tyrosine (M00040)
- beta-Oxidation, acyl-CoA synthesis (M00086)
- Flavanone biosynthesis, phenylalanine => naringenin (M00137)
- Flavonoid biosynthesis, naringenin => pelargonidin (M00138)
- C1-unit interconversion, prokaryotes (M00140)
- N-glycan precursor biosynthesis (M00055)
- Monolignol biosynthesis, phenylalanine/tyrosine => monolignol (M00039)
- Tyrosine degradation, tyrosine => homogentisate (M00044)
- NADH dehydrogenase (ubiquinone) Fe-S protein/flavoprotein complex, mitochondria (M00143)
- Castasterone biosynthesis, plants, campesterol => castasterone (M00371)
- NAD(P)H:quinone oxidoreductase, chloroplasts and cyanobacteria (M00145)
- Succinate dehydrogenase (ubiquinone) (M00148)
- Citrate cycle, first carbon oxidation, oxaloacetate => 2-oxoglutarate (M00010)
- Citrate cycle, second carbon oxidation, 2-oxoglutarate => oxaloacetate (M00011)
- Glyoxylate cycle (M00012)
- Glycolysis, core module involving three-carbon compounds (M00002)
- Gluconeogenesis, oxaloacetate => fructose-6P (M00003)
- Pentose phosphate pathway (Pentose phosphate cycle) (M00004)
- PRPP biosynthesis, ribose-5P => PRPP (M00005)
- Pentose phosphate pathway, oxidative phase, glucose-6P => ribulose-5P (M00006)
- Glycolysis (Embden-Meyerhof pathway), glucose => pyruvate (M00001)
- Abscisic acid biosynthesis, plants, 9'-cis-neoxanthin/9-cis-violaxanthin => abscisic acid (M00372)
- Ascorbate biosynthesis, plants, fructose-6P => ascorbate (M00114)
- NAD biosynthesis, aspartate => quinolinate => NAD (M00115)
- Glutathione biosynthesis, glutamate => glutathione (M00118)
- Fatty acid elongation in endoplasmic reticulum (M00415)
- Pentose phosphate pathway, non-oxidative phase, fructose-6P => ribose-5P (M00007)
- Citrate cycle (TCA cycle, Krebs cycle) (M00009)
- Proline biosynthesis, glutamate => proline (M00015)
- Methionine biosynthesis, aspartate => homoserine => methionine (M00017)
- Threonine biosynthesis, aspartate => homoserine => threonine (M00018)
- Coenzyme A biosynthesis, pantothenate => CoA (M00120)
- Heme biosynthesis, plants and bacteria, glutamate => heme (M00121)
- Biotin biosynthesis, pimeloyl-ACP/CoA => biotin (M00123)
- C5 isoprenoid biosynthesis, mevalonate pathway (M00095)
- C5 isoprenoid biosynthesis, non-mevalonate pathway (M00096)
- Lycopene biosynthesis, geranylgeranyl-PP => lycopene (M00097)
- Acylglycerol degradation (M00098)
- Sphingosine biosynthesis (M00099)
- Sphingosine degradation (M00100)
- C4-dicarboxylic acid cycle, phosphoenolpyruvate carboxykinase type (M00170)
- C4-dicarboxylic acid cycle, NAD - malic enzyme type (M00171)
- C4-dicarboxylic acid cycle, NADP - malic enzyme type (M00172)
- Cytochrome bc1 complex respiratory unit (M00151)
- UDP-Glc biosynthesis, Glc => UDP-Glc (M00549)
- Betaine biosynthesis, choline => betaine (M00555)
- Glycine cleavage system (M00621)
- Assimilatory nitrate reduction, nitrate => ammonia (M00531)
- Photorespiration (M00532)
- N-glycosylation by oligosaccharyltransferase (M00072)
- N-glycan precursor trimming (M00073)
- Isoleucine biosynthesis, threonine => 2-oxobutanoate => isoleucine (M00570)
- F-type ATPase, prokaryotes and chloroplasts (M00157)
- Leucine biosynthesis, 2-oxoisovalerate => 2-oxoisocaproate (M00432)
- Pectin degradation (M00081)
- Fatty acid biosynthesis, initiation (M00082)
- Fatty acid biosynthesis, elongation (M00083)
- Photosystem II (M00161)
- CAM (Crassulacean acid metabolism), dark (M00168)
- Pyruvate oxidation, pyruvate => acetyl-CoA (M00307)
- beta-Oxidation (M00087)
- Triacylglycerol biosynthesis (M00089)
- Phosphatidylethanolamine (PE) biosynthesis, ethanolamine => PE (M00092)
- Ceramide biosynthesis (M00094)
- Photosystem I (M00163)
- Reductive pentose phosphate cycle (Calvin cycle) (M00165)
- CAM (Crassulacean acid metabolism), light (M00169)
- Arginine biosynthesis, ornithine => arginine (M00844)
- Glycogen biosynthesis, glucose-1P => glycogen/starch (M00854)
- Lipoic acid biosynthesis, plants and bacteria, octanoyl-ACP => dihydrolipoyl-E2/H (M00881)
- Lipoic acid biosynthesis, eukaryotes, octanoyl-ACP => dihydrolipoyl-H (M00882)
- Molybdenum cofactor biosynthesis, GTP => molybdenum cofactor (M00880)
- UDP-GlcNAc biosynthesis, eukaryotes, Fru-6P => UDP-GlcNAc (M00892)
- Phenylalanine biosynthesis, chorismate => arogenate => phenylalanine (M00910)
- Pyrimidine deoxyribonucleotide biosynthesis, UDP => dTTP (M00938)
- Gibberellin A12 biosynthesis, plants, GAPP => GA12 (M00927)
- Flavanone biosynthesis, p-coumaroyl-CoA => liquiritigenin (M00940)
- Proline degradation, proline => glutamate (M00970)
- Proline metabolism (M00972)
- Phytosterol biosynthesis, squalene 2,3-epoxide => campesterol/sitosterol (M00917)
- Phylloquinone biosynthesis, chorismate (+ phytyl-PP) => phylloquinol (M00932)
- Plastoquinone biosynthesis, homogentisate + solanesyl-PP => plastoquinol (M00933)
- Pyridoxal phosphate biosynthesis, R5P + glyceraldehyde-3P + glutamine => pyridoxal-P (M00916)
- Thiamine biosynthesis, plants, AIR (+ NAD+) => TMP/thiamine/TPP (M00897)
- Thiamine salvage pathway, HMP/HET => TMP (M00899)
- Melatonin biosynthesis, plants, tryptophan => serotonin => melatonin (M00936)
- Gibberellin A4/A1 biosynthesis, plants, GA12/GA53 => GA4/GA1 (M00928)
- UDP-L-Ara biosynthesis, L-Ala => UDP-L-Ala (M00998)
- GDP-L-Fuc biosynthesis, GDP-Man => GDP-L-Fuc (M01016)
- UDP-Xyl/L-Ara biosynthesis, UDP-Glc => UDP-Xyl => UDP-L-Ala (M00997)
- Lutein biosynthesis, plants, lycopene => lutein (M01040)
- UDP-GlcA/GalA biosynthesis, UDP-Glc => UDP-GlcA => UDP-GalA (M00999)
- Sulfoquinovosyldiacylglycerol (SQDG) biosynthesis, glucose-1P => SQDG (M01048)
- UDP-L-Rha biosynthesis, UDP-Glc => UDP-L-Rha (M01021)
- UDP-GlcA biosynthesis, myo-inositol => GlcA => UDP-GlcA (M00994)
- Xanthophyll cycle (M01046)
- UDP-GlcNAc biosynthesis, GlcNAc => UDP-GlcNAc (M01003)
- GDP-Man biosynthesis, Man => GDP-Man (M01015)
- Assimilatory sulfate reduction, plants, sulfate => H2S (M00987)
- Zeaxanthin biosynthesis, lycopene => beta-carotene => zeaxanthin (M01045)
- GDP-L-Fuc biosynthesis, L-Fuc => GDP-L-Fuc (M01001)
- GDP-Man biosynthesis, Fru-6P => GDP-Man (M01000)

Related pathways:
- Glycolysis / Gluconeogenesis; Citrate cycle (TCA cycle); Pentose phosphate pathway; Pentose and glucuronate interconversions; Fructose and mannose metabolism; Galactose metabolism; Ascorbate and aldarate metabolism; Fatty acid biosynthesis; Fatty acid elongation; Fatty acid degradation; Cutin, suberine and wax biosynthesis; Steroid biosynthesis; Ubiquinone and other terpenoid-quinone biosynthesis; Oxidative phosphorylation; Photosynthesis; Photosynthesis - antenna proteins; Arginine biosynthesis; Purine metabolism; Caffeine metabolism; Pyrimidine metabolism; Alanine, aspartate and glutamate metabolism; Glycine, serine and threonine metabolism; Monobactam biosynthesis; Cysteine and methionine metabolism; Valine, leucine and isoleucine degradation; Valine, leucine and isoleucine biosynthesis; Lysine biosynthesis; Lysine degradation; Arginine and proline metabolism; Histidine metabolism; Tyrosine metabolism; Phenylalanine metabolism; Tryptophan metabolism; Phenylalanine, tyrosine and tryptophan biosynthesis; beta-Alanine metabolism; Taurine and hypotaurine metabolism; Phosphonate and phosphinate metabolism; Selenocompound metabolism; Cyanoamino acid metabolism; D-Amino acid metabolism; Glutathione metabolism; Starch and sucrose metabolism; N-Glycan biosynthesis; Other glycan degradation; Various types of N-glycan biosynthesis; Other types of O-glycan biosynthesis; Amino sugar and nucleotide sugar metabolism; Glycosaminoglycan degradation; Exopolysaccharide biosynthesis; Glycerolipid metabolism; Inositol phosphate metabolism; Glycosylphosphatidylinositol (GPI)-anchor biosynthesis; Glycerophospholipid metabolism; Ether lipid metabolism; Arachidonic acid metabolism; Linoleic acid metabolism; alpha-Linolenic acid metabolism; Sphingolipid metabolism; Glycosphingolipid biosynthesis - lacto and neolacto series; Glycosphingolipid biosynthesis - globo and isoglobo series; Glycosphingolipid biosynthesis - ganglio series; Pyruvate metabolism; Glyoxylate and dicarboxylate metabolism; Propanoate metabolism; Butanoate metabolism; C5-Branched dibasic acid metabolism; One carbon pool by folate; Carbon fixation by Calvin cycle; Thiamine metabolism; Riboflavin metabolism; Vitamin B6 metabolism; Nicotinate and nicotinamide metabolism; Pantothenate and CoA biosynthesis; Biotin metabolism; Lipoic acid metabolism; Folate biosynthesis; Porphyrin metabolism; Terpenoid backbone biosynthesis; Monoterpenoid biosynthesis; Diterpenoid biosynthesis; Brassinosteroid biosynthesis; Carotenoid biosynthesis; Zeatin biosynthesis; Sesquiterpenoid and triterpenoid biosynthesis; Nitrogen metabolism; Sulfur metabolism; Phenylpropanoid biosynthesis; Flavonoid biosynthesis; Anthocyanin biosynthesis; Isoflavonoid biosynthesis; Flavone and flavonol biosynthesis; Isoquinoline alkaloid biosynthesis; Tropane, piperidine and pyridine alkaloid biosynthesis; Betalain biosynthesis; Glucosinolate biosynthesis; Biosynthesis of various plant secondary metabolites; Biosynthesis of unsaturated fatty acids
